Pantothenate and CoA biosynthesis in Croceibacter atlanticus (strain ATCC BAA-628 / HTCC2559 / KCTC 12090)
Subsystem of Path2Models BMID000000141338, a genome-scale metabolic model of Croceibacter atlanticus (strain ATCC BAA-628 / HTCC2559 / KCTC 12090). It holds 15 reactions and 23 genes.
The model assigns no subsystems; reactions are grouped by the KEGG pathway of their KEGG reaction, so a group may be only a fragment of its pathway. Arrows are two-way because the pipeline did not curate directions.

1. L-Valine:2-oxoglutarate aminotransferase, EC 2.6.1.42, 2.6.1.6
   3-methyl-2-oxobutanoate + L-glutamate ⇌ L-valine zwitterion + 2-oxoglutarate  (intracellular)
   Genes: CA2559_RS05270 [CA2559_05235] or CA2559_RS07050 [CA2559_07060] or CA2559_RS09515 [CA2559_09633] or CA2559_RS12755 [CA2559_12928] or MetaCyc_GHTE_1066_MONOMER or MetaCyc_GHTE_1432_MONOMER or MetaCyc_GHTE_1433_MONOMER or MetaCyc_GHTE_1935_MONOMER

2. L-aspartate 1-carboxy-lyase (beta-alanine-forming), EC 4.1.1.11, 4.1.1.15
   H(+) + L-aspartate(1-) ⇌ CO(2) + beta-alanine zwitterion  (intracellular)
   Genes: panD [CA2559_01435] or MetaCyc_GHTE_296_MONOMER

3. (R)-Pantoate:beta-alanine ligase (AMP-forming), EC 6.3.2.1
   H(+) + diphosphate(3-) + AMP + (R)-pantothenate ⇌ beta-alanine zwitterion + ATP + (R)-pantoate  (intracellular)
   Genes: panC [CA2559_01430] or MetaCyc_GHTE_295_MONOMER

4. Pantothenate amidohydrolase, EC 3.5.1.22
   H2O + (R)-pantothenate ⇌ beta-alanine zwitterion + (R)-pantoate  (intracellular)
   Genes: panC [CA2559_01430]

5. (R)-Pantoate:NADP+ 2-oxidoreductase, EC 1.1.1.169
   H(+) + NADPH + 2-dehydropantoate ⇌ NADP(+) + (R)-pantoate  (intracellular)

6. N-[(R)-4'-Phosphopantothenoyl]-L-cysteine carboxy-lyase, EC 4.1.1.36
   H(+) + N-[(R)-4-phosphonatopantothenoyl]-L-cysteinate ⇌ CO(2) + D-pantetheine 4'-phosphate  (intracellular)
   Genes: coaBC [CA2559_09453] or MetaCyc_GHTE_1899_MONOMER

7. ATP:pantothenate 4'-phosphotransferase, EC 2.7.1.33, 2.7.1.34
   H(+) + D-pantetheine 4'-phosphate + ADP ⇌ pantetheine + ATP  (intracellular)
   Genes: CA2559_RS04245 [CA2559_04225]

8. ATP:pantetheine-4'-phosphate adenylyltransferase, EC 2.7.7.3
   H(+) + ATP + D-pantetheine 4'-phosphate ⇌ diphosphate(3-) + 3'-dephospho-CoA(2-)  (intracellular)
   Genes: coaD [CA2559_07991] or MetaCyc_GHTE_1607_MONOMER

9. ATP:dephospho-CoA 3'-phosphotransferase, EC 2.7.1.24
   H(+) + CoA + ADP ⇌ ATP + 3'-dephospho-CoA(2-)  (intracellular)
   Genes: coaE [CA2559_09488] or MetaCyc_GHTE_1906_MONOMER

10. Dephospho-CoA nucleotidohydrolase, EC 3.6.1.9
   H2O + 3'-dephospho-CoA(2-) ⇌ 2 H(+) + AMP + D-pantetheine 4'-phosphate  (intracellular)
   Genes: coaD [CA2559_07991]

11. (R)-4'-Phosphopantothenate:L-cysteine ligase, EC 6.3.2.5
   H(+) + diphosphate(3-) + AMP + N-[(R)-4-phosphonatopantothenoyl]-L-cysteinate ⇌ ATP + (R)-4'-phosphopantothenate + L-cysteine zwitterion  (intracellular)
   Genes: coaBC [CA2559_09453]

12. (R)-4'-Phosphopantothenate:L-cysteine ligase, EC 6.3.2.5
   (R)-4'-phosphopantothenate + L-cysteine zwitterion + CTP(3-) ⇌ H(+) + diphosphate(3-) + CMP + N-[(R)-4-phosphonatopantothenoyl]-L-cysteinate  (intracellular)
   Genes: coaBC [CA2559_09453] or MetaCyc_GHTE_1899_MONOMER

13. ATP:pantothenate 4'-phosphotransferase, EC 2.7.1.33
   H(+) + N-[(R)-4-phosphonatopantothenoyl]-L-cysteinate + ADP ⇌ ATP + N-[(R)-pantothenoyl]-L-cysteinate  (intracellular)
   Genes: CA2559_RS04245 [CA2559_04225]

14. ATP:pantothenate 4'-phosphotransferase, EC 2.7.1.33
   H(+) + (R)-4'-phosphopantothenate + ADP ⇌ ATP + (R)-pantothenate  (intracellular)
   Genes: CA2559_RS04245 [CA2559_04225] or MetaCyc_GHTE_859_MONOMER

15. 5,10-Methylenetetrahydrofolate:3-methyl-2-oxobutanoate hydroxymethyltransferase, EC 2.1.2.11
   (6R)-5,10-methylenetetrahydrofolate + H2O + 3-methyl-2-oxobutanoate ⇌ (6S)-5,6,7,8-tetrahydrofolate + 2-dehydropantoate  (intracellular)
   Genes: panB [CA2559_10683] or MetaCyc_GHTE_2150_MONOMER or MetaCyc_GHTE_2151_MONOMER

Genes: CA2559_RS05270, CA2559_RS07050, CA2559_RS09515, CA2559_RS12755, MetaCyc_GHTE_1066_MONOMER, MetaCyc_GHTE_1432_MONOMER, MetaCyc_GHTE_1433_MONOMER, MetaCyc_GHTE_1935_MONOMER, panC, MetaCyc_GHTE_295_MONOMER, panD, MetaCyc_GHTE_296_MONOMER, coaE, MetaCyc_GHTE_1906_MONOMER, CA2559_RS04245, coaBC, MetaCyc_GHTE_1899_MONOMER, MetaCyc_GHTE_859_MONOMER, panB, MetaCyc_GHTE_2150_MONOMER, MetaCyc_GHTE_2151_MONOMER, coaD, MetaCyc_GHTE_1607_MONOMER